# Cardiolipin Biosynthesis CL(8:0/18:2(9Z,11Z)/23:0/i-24:0) (SMP0701887)

Organism: Rattus norvegicus
Category: Metabolite Pathway / Metabolic
Propagated by homology from SMP0241883

## Description
Cardiolipin (CL) is an important component of the inner mitochondrial membrane where it constitutes about 20% of the total lipid composition. It is essential for the optimal function of numerous enzymes that are involved in mitochondrial energy metabolism (Wikipedia). Cardiolipin biosynthesis occurs mainly in the mitochondria, but there also exists an alternative synthesis route for CDP-diacylglycerol that takes place in the endoplasmic reticulum. This second route may supplement this pathway. All membrane-localized enzymes are coloured dark green in the image. First, dihydroxyacetone phosphate (or glycerone phosphate) from glycolysis is used by the cytosolic enzyme glycerol-3-phosphate dehydrogenase [NAD(+)] to synthesize sn-glycerol 3-phosphate. Second, the mitochondrial outer membrane enzyme glycerol-3-phosphate acyltransferase esterifies an acyl-group to the sn-1 position of sn-glycerol 3-phosphate to form 1-acyl-sn-glycerol 3-phosphate (lysophosphatidic acid or LPA). Third, the enzyme 1-acyl-sn-glycerol-3-phosphate acyltransferase converts LPA into phosphatidic acid (PA or 1,2-diacyl-sn-glycerol 3-phosphate) by esterifying an acyl-group to the sn-2 position of the glycerol backbone. PA is then transferred to the inner mitochondrial membrane to continue cardiolipin synthesis. Fourth, magnesium-dependent phosphatidate cytidylyltransferase catalyzes the conversion of PA into CDP-diacylglycerol. Fifth, CDP-diacylglycerol--glycerol-3-phosphate 3-phosphatidyltransferase synthesizes phosphatidylglycerophosphate (PGP). Sixth, phosphatidylglycerophosphatase and protein-tyrosine phosphatase dephosphorylates PGP to form phosphatidylglycerol (PG). Last, cardiolipin synthase catalyzes the synthesis of cardiolipin by transferring a phosphatidyl group from a second CDP-diacylglycerol to PG. It requires a divalent metal cation cofactor.

## References
PMID 15057822, PMID 22673903, PMID 15489334, PMID 15632090